One subsystem of Path2Models BMID000000141226, a genome-scale metabolic model of Desulfovibrio aespoeensis (strain ATCC 700646 / DSM 10631 / Aspo-2): 15 reactions and 14 genes.
The model assigns no subsystems; reactions are grouped by the KEGG pathway of their KEGG reaction, so a group may be only a fragment of its pathway. Arrows are two-way because the pipeline did not curate directions.

- H(+) + AMP + Holo-[carboxylase] ⇌ biotinyl-5'-AMP + Apo-[carboxylase] in the intracellular. Biotinyl-5'-AMP:apo-[carboxylase] ligase (AMP-forming) (EC 6.3.4.10, 6.3.4.11, 6.3.4.15, 6.3.4.9), encoded by Daes_1681.
- H(+) + ATP + biotin ⇌ diphosphate(3-) + biotinyl-5'-AMP in the intracellular. biotin:CoA ligase (AMP-forming) (EC 6.2.1.11, 6.3.4.10, 6.3.4.11, 6.3.4.15, 6.3.4.9), encoded by Daes_1681.
- diphosphate(3-) + AMP + pimeloyl-CoA(5-) ⇌ CoA + pimelate(2-) + ATP in the intracellular. 6-Carboxyhyxanoate:CoA ligase (AMP-forming) (EC 6.2.1.14), encoded by MetaCyc_GH9Z_978_MONOMER.
- 3 H(+) + dethiobiotin(1-) + ADP + phosphate ⇌ 7,8-diaminononanoate cation + CO(2) + ATP in the intracellular. 7,8-Diaminononanoate:carbon-dioxide cyclo-ligase (EC 6.3.3.3), encoded by Daes_0960 or MetaCyc_GH9Z_976_MONOMER.
- H(+) + L-alanine zwitterion + pimeloyl-CoA(5-) ⇌ 8-amino-7-oxononanoic acid zwitterion + CoA + CO(2) in the intracellular. 6-Carboxyhexanoyl-CoA:L-alanine C-carboxyhexanoyltransferase (decarboxylating) (EC 2.3.1.47), encoded by Daes_0962 or MetaCyc_GH9Z_978_MONOMER.
- 8-amino-7-oxononanoic acid zwitterion + S-adenosyl-L-methionine ⇌ 7,8-diaminononanoate cation + S-adenosyl-4-methylthio-2-oxobutanoate in the intracellular. S-Adenosyl-L-methionine:8-amino-7-oxononanoate aminotransferase (EC 2.6.1.62), encoded by Daes_0961 or MetaCyc_GH9Z_977_MONOMER.
- 8-amino-7-oxononanoic acid zwitterion + CO(2) + holo-[acyl-carrier protein] ⇌ Pimelyl-[acyl-carrier protein] + L-alanine zwitterion in the intracellular. RXN-11484.c (EC 2.3.1.47), encoded by Daes_0962.
- CO(2) + holo-[acyl-carrier protein] + 3-Ketopimeloyl-[acp] methyl ester ⇌ carboxyacetyl-[acyl-carrier protein] + Glutaryl-[acp] methyl ester in the intracellular. glutaryl-[acp]-methyl-ester:malonyl-[acyl-carrier protein] C-acyltransferase (decarboxylating) (EC 2.3.1.179, 2.3.1.41), encoded by Daes_2794.
- H(+) + S-adenosyl-L-homocysteine + Malonyl-[acp] methyl ester ⇌ S-adenosyl-L-methionine + carboxyacetyl-[acyl-carrier protein] in the intracellular. S-adenosyl-L-methionine:malonyl-CoA O-methyltransferase (EC 2.1.1.197), encoded by Daes_0964.
- 2 H(+) + dethiobiotin(1-) + 2 S-adenosyl-L-methionine + 2 e(-) + a sulfur acceptor ⇌ biotin + 2 5'-deoxyadenosine + 2 L-methionine zwitterion in the intracellular. dethiobiotin:sulfur sulfurtransferase (EC 2.8.1.6), encoded by Daes_0296 or Daes_0593 or Daes_0770.
- CO(2) + holo-[acyl-carrier protein] + 3-Ketoglutaryl-[acp] methyl ester ⇌ carboxyacetyl-[acyl-carrier protein] + Malonyl-[acp] methyl ester in the intracellular. malonyl-[acyl-carrier protein]-methyl-ester:malonyl-[acyl-carrier protein] C-acyltransferase (EC 2.3.1.179, 2.3.1.41), encoded by Daes_2794.
- H(+) + NADPH + 3-Ketoglutaryl-[acp] methyl ester ⇌ NADP(+) + 3-Hydroxyglutaryl-[acp] methyl ester in the intracellular. 3-hydroxyglutaryl-[acp]-methyl-ester:NADP+ oxidoreductase (EC 1.1.1.100), encoded by Daes_2796.
- H2O + Enoylglutaryl-[acp] methyl ester ⇌ 3-Hydroxyglutaryl-[acp] methyl ester in the intracellular. 3-hydroxyglutaryl-[acp]-methyl-ester hydro-lyase (EC 4.2.1.59), encoded by Daes_1402.
- H(+) + NADPH + 3-Ketopimeloyl-[acp] methyl ester ⇌ NADP(+) + 3-Hydroxypimeloyl-[acp] methyl ester in the intracellular. 3-hydroxypimeloyl-[acp]-methyl-ester:NADP+ oxidoreductase (EC 1.1.1.100), encoded by Daes_2796.
- H2O + Enoylpimeloyl-[acp] methyl ester ⇌ 3-Hydroxypimeloyl-[acp] methyl ester in the intracellular. 3-hydroxypimeloyl-[acp]-methyl-ester hydro-lyase (EC 4.2.1.59), encoded by Daes_1402.

Genes: Daes_1681, Daes_0296, Daes_0593, Daes_0770, Daes_0960, MetaCyc_GH9Z_976_MONOMER, Daes_0961, MetaCyc_GH9Z_977_MONOMER, Daes_0962, MetaCyc_GH9Z_978_MONOMER, Daes_0964, Daes_2796, Daes_1402, Daes_2794

Subsystem: Biotin metabolism